One subsystem of P3_G1 (Mvgnu/glyclact), a genome-scale metabolic model of an organism or community that the file does not name: 283 reactions and 14 genes (part 1 of 2).
The model file names no subsystems; reactions are grouped by the subsystem or pathway that their identifiers have in BiGG, VMH, KEGG or MetaCyc, so a group may be only a fragment of its pathway.

- (R)-Propane-1,2-diol [extracellular space] <=> (R)-Propane-1,2-diol [periplasm]. (R)-Propane-1,2-diol transport via diffusion (extracellular to periplasm), encoded by GNFGEFAM_00789 or GNFGEFAM_01322 or GNFGEFAM_01429 or GNFGEFAM_02023 or GNFGEFAM_02230 or GNFGEFAM_02833.
- 2',3'-Cyclic AMP [extracellular space] <=> 2',3'-Cyclic AMP [periplasm]. 23cAMP transport via diffusion (extracellular to periplasm), encoded by GNFGEFAM_00789 or GNFGEFAM_01322 or GNFGEFAM_01429 or GNFGEFAM_02023 or GNFGEFAM_02230 or GNFGEFAM_02833.
- 2',3'-Cyclic CMP [extracellular space] <=> 2',3'-Cyclic CMP [periplasm]. 23cCMP transport via diffusion (extracellular to periplasm), encoded by GNFGEFAM_00789 or GNFGEFAM_01322 or GNFGEFAM_01429 or GNFGEFAM_02023 or GNFGEFAM_02230 or GNFGEFAM_02833.
- 2',3'-Cyclic GMP [extracellular space] <=> 2',3'-Cyclic GMP [periplasm]. 23cGMP transport via diffusion (extracellular to periplasm), encoded by GNFGEFAM_00789 or GNFGEFAM_01322 or GNFGEFAM_01429 or GNFGEFAM_02023 or GNFGEFAM_02230 or GNFGEFAM_02833.
- 2',3'-Cyclic UMP [extracellular space] <=> 2',3'-Cyclic UMP [periplasm]. 23cUMP transport via diffusion (extracellular to periplasm), encoded by GNFGEFAM_00789 or GNFGEFAM_01322 or GNFGEFAM_01429 or GNFGEFAM_02023 or GNFGEFAM_02230 or GNFGEFAM_02833.
- 2,3-diaminopropionate [extracellular space] <=> 2,3-diaminopropionate [periplasm]. 2,3-diaminopropionate transport via diffusion, encoded by GNFGEFAM_00789 or GNFGEFAM_01322 or GNFGEFAM_01429 or GNFGEFAM_02023 or GNFGEFAM_02230 or GNFGEFAM_02833.
- Meso-2,6-Diaminoheptanedioate [extracellular space] <=> Meso-2,6-Diaminoheptanedioate [periplasm]. Meso-2,6-Diaminoheptanedioate transport via diffusion (extracellular to periplasm), encoded by GNFGEFAM_00789 or GNFGEFAM_01322 or GNFGEFAM_01429 or GNFGEFAM_02023 or GNFGEFAM_02230 or GNFGEFAM_02833.
- D-Glycerate 2-phosphate [extracellular space] <=> D-Glycerate 2-phosphate [periplasm]. D Glycerate 2 phosphate transport via diffusion extracellular to periplasm, encoded by GNFGEFAM_00789 or GNFGEFAM_01322 or GNFGEFAM_01429 or GNFGEFAM_02023 or GNFGEFAM_02833.
- 3,4-Dihydroxyphenylacetaldehyde [extracellular space] <=> 3,4-Dihydroxyphenylacetaldehyde [periplasm]. Dihydroxyphenylacetaldehyde transport via diffusion (extracellular to periplasm), encoded by GNFGEFAM_00789 or GNFGEFAM_01322 or GNFGEFAM_01429 or GNFGEFAM_02023 or GNFGEFAM_02230 or GNFGEFAM_02833.
- 3 AMP [extracellular space] <=> 3 AMP [periplasm]. 3AMP transport via diffusion (extracellular to periplasm), encoded by GNFGEFAM_00789 or GNFGEFAM_01322 or GNFGEFAM_01429 or GNFGEFAM_02023 or GNFGEFAM_02230 or GNFGEFAM_02833.
- 3 CMP [extracellular space] <=> 3 CMP [periplasm]. 3CMP transport via diffusion (extracellular to periplasm), encoded by GNFGEFAM_00789 or GNFGEFAM_01322 or GNFGEFAM_01429 or GNFGEFAM_02023 or GNFGEFAM_02230 or GNFGEFAM_02833.
- Guanosine 3 phosphate [extracellular space] <=> Guanosine 3 phosphate [periplasm]. 3GMP transport via diffusion (extracellular to periplasm), encoded by GNFGEFAM_00789 or GNFGEFAM_01322 or GNFGEFAM_01429 or GNFGEFAM_02023 or GNFGEFAM_02230 or GNFGEFAM_02833.
- L-alanine-D-glutamate-meso-2,6-diaminoheptanedioate [extracellular space] <=> L-alanine-D-glutamate-meso-2,6-diaminoheptanedioate [periplasm]. LalaDgluMdap (tripeptide) transport via diffusion (extracellular to periplasm), encoded by GNFGEFAM_00789 or GNFGEFAM_01322 or GNFGEFAM_01429 or GNFGEFAM_02023 or GNFGEFAM_02230 or GNFGEFAM_02833.
- 3-Phospho-D-glycerate [extracellular space] <=> 3-Phospho-D-glycerate [periplasm]. 3 Phospho D glycerate transport via diffusion extracellular to periplasm, encoded by GNFGEFAM_00789 or GNFGEFAM_01322 or GNFGEFAM_01429 or GNFGEFAM_02023 or GNFGEFAM_02833.
- 3 UMP [extracellular space] <=> 3 UMP [periplasm]. 3UMP transport via diffusion (extracellular to periplasm), encoded by GNFGEFAM_00789 or GNFGEFAM_01322 or GNFGEFAM_01429 or GNFGEFAM_02023 or GNFGEFAM_02230 or GNFGEFAM_02833.
- 3 Hydroxyphenylacetic acid C8H8O3 [extracellular space] <=> 3 Hydroxyphenylacetic acid C8H8O3 [periplasm]. 3 hydroxyphenylacetic acid transport via diffusion extracellular to periplasm, encoded by GNFGEFAM_01322 or GNFGEFAM_01429 or GNFGEFAM_02023 or GNFGEFAM_02833.
- 4-Hydroxy-benzyl alcohol [extracellular space] <=> 4-Hydroxy-benzyl alcohol [periplasm]. 4-hydroxy-benzyl alcohol transport via diffusion (extracellular to periplasm), encoded by GNFGEFAM_02974 or GNFGEFAM_03767.
- 4-Hydroxyphenylacetaldehyde [extracellular space] <=> 4-Hydroxyphenylacetaldehyde [periplasm]. 4-hydroxyphenylacetaldehyde transport via diffusion (extracellular to periplasm), encoded by GNFGEFAM_00789 or GNFGEFAM_01322 or GNFGEFAM_01429 or GNFGEFAM_02023 or GNFGEFAM_02230 or GNFGEFAM_02833.
- L-alanine-D-glutamate-meso-2,6-diaminoheptanedioate-D-alanine [extracellular space] <=> L-alanine-D-glutamate-meso-2,6-diaminoheptanedioate-D-alanine [periplasm]. LalaDgluMdapDala (pentapeptide) transport via diffusion (extracellular to periplasm), encoded by GNFGEFAM_00789 or GNFGEFAM_01322 or GNFGEFAM_01429 or GNFGEFAM_02023 or GNFGEFAM_02230 or GNFGEFAM_02833.
- 4 Hydroxyphenylacetic acid C8H8O3 [extracellular space] <=> 4 Hydroxyphenylacetic acid C8H8O3 [periplasm]. 4 hydroxyphenylacetate transport via diffusion extracellular to periplasm, encoded by GNFGEFAM_00789 or GNFGEFAM_01322 or GNFGEFAM_02023 or GNFGEFAM_02833.
- 5-Dehydro-D-gluconate [extracellular space] <=> 5-Dehydro-D-gluconate [periplasm]. 5-Dehydro-D-gluconate transport via diffusion (extracellular to periplasm), encoded by GNFGEFAM_00789 or GNFGEFAM_01322 or GNFGEFAM_01429 or GNFGEFAM_02023 or GNFGEFAM_02230 or GNFGEFAM_02833.
- 5-Methylthio-D-ribose [extracellular space] <=> 5-Methylthio-D-ribose [periplasm]. 5-Methylthio-D-ribose transport via proton diffusion (extracellular to periplasm), encoded by GNFGEFAM_01322 or GNFGEFAM_01429 or GNFGEFAM_02023 or GNFGEFAM_02833.
- 4-Aminobutanoate [extracellular space] <=> 4-Aminobutanoate [periplasm]. 4-aminobutyrate transport via diffusion (extracellular to periplasm), encoded by GNFGEFAM_00789 or GNFGEFAM_01322 or GNFGEFAM_01429 or GNFGEFAM_02023 or GNFGEFAM_02230 or GNFGEFAM_02833.
- Acetoacetate [extracellular space] <=> Acetoacetate [periplasm]. Acetoacetate transport via diffusion (extracellular to periplasm), encoded by GNFGEFAM_00789 or GNFGEFAM_01322 or GNFGEFAM_01429 or GNFGEFAM_02023 or GNFGEFAM_02230 or GNFGEFAM_02833.
- Acetaldehyde [extracellular space] <=> Acetaldehyde [periplasm]. Acetaldehyde transport via diffusion (extracellular to periplasm), encoded by GNFGEFAM_00789 or GNFGEFAM_01322 or GNFGEFAM_01429 or GNFGEFAM_02023 or GNFGEFAM_02230 or GNFGEFAM_02833.
- N-Acetyl-D-galactosamine 1-phosphate [extracellular space] <=> N-Acetyl-D-galactosamine 1-phosphate [periplasm]. N-acetyl-D-galactosamine 1-phosphate transport via diffusion (extracellular to periplasm), encoded by GNFGEFAM_00789 or GNFGEFAM_01322 or GNFGEFAM_01429 or GNFGEFAM_02023 or GNFGEFAM_02230 or GNFGEFAM_02833.
- N-Acetyl-D-galactosamine [extracellular space] <=> N-Acetyl-D-galactosamine [periplasm]. N-acetyl-D-galactosamine transport via diffusion (extracellular to periplasm), encoded by GNFGEFAM_00789 or GNFGEFAM_01322 or GNFGEFAM_01429 or GNFGEFAM_02023 or GNFGEFAM_02230 or GNFGEFAM_02833.
- N-Acetyl-D-glucosamine 1-phosphate [extracellular space] <=> N-Acetyl-D-glucosamine 1-phosphate [periplasm]. N-acetyl-D-glucosamine 1-phosphate transport via diffusion (extracellular to periplasm), encoded by GNFGEFAM_00789 or GNFGEFAM_01322 or GNFGEFAM_01429 or GNFGEFAM_02023 or GNFGEFAM_02230 or GNFGEFAM_02833.
- N-Acetyl-D-glucosamine [extracellular space] <=> N-Acetyl-D-glucosamine [periplasm]. N-Acetyl-D-glucosamine transport via diffusion (extracellular to periplasm), encoded by GNFGEFAM_00789 or GNFGEFAM_01322 or GNFGEFAM_01429 or GNFGEFAM_02023 or GNFGEFAM_02230 or GNFGEFAM_02833.
- N-Acetyl-D-mannosamine [extracellular space] <=> N-Acetyl-D-mannosamine [periplasm]. N-acetyl-D-mannosamine transport via diffusion (extracellular to periplasm), encoded by GNFGEFAM_00789 or GNFGEFAM_01322 or GNFGEFAM_01429 or GNFGEFAM_02023 or GNFGEFAM_02230 or GNFGEFAM_02833.
- N-Acetylmuramate [extracellular space] => N-Acetylmuramate [periplasm]. N-acetylmuramate transport via diffusion (extracellular to periplasm), encoded by GNFGEFAM_00789 or GNFGEFAM_01322 or GNFGEFAM_01429 or GNFGEFAM_02023 or GNFGEFAM_02230 or GNFGEFAM_02833.
- Cis-Aconitate [extracellular space] <=> Cis-Aconitate [periplasm]. Cisaconitat transport via diffusion extracellular to periplasm, encoded by GNFGEFAM_00789 or GNFGEFAM_01322 or GNFGEFAM_01429 or GNFGEFAM_02023 or GNFGEFAM_02833.
- O-Acetyl-L-serine [extracellular space] <=> O-Acetyl-L-serine [periplasm]. O-Acetyl-L-serine transport via diffusion (extracellular to periplasm), encoded by GNFGEFAM_00789 or GNFGEFAM_01322 or GNFGEFAM_01429 or GNFGEFAM_02023 or GNFGEFAM_02230 or GNFGEFAM_02833.
- Acetate [extracellular space] <=> Acetate [periplasm]. Acetate transport via diffusion (extracellular to periplasm), encoded by GNFGEFAM_00789 or GNFGEFAM_01322 or GNFGEFAM_01429 or GNFGEFAM_02023 or GNFGEFAM_02230 or GNFGEFAM_02833 or GNFGEFAM_02974 or GNFGEFAM_03767.
- Adenine [extracellular space] <=> Adenine [periplasm]. Adenine transport via diffusion (extracellular to periplasm), encoded by GNFGEFAM_00789 or GNFGEFAM_01322 or GNFGEFAM_01429 or GNFGEFAM_02023 or GNFGEFAM_02230 or GNFGEFAM_02833.
- 2-Aminoethylphosphonate [extracellular space] <=> 2-Aminoethylphosphonate [periplasm]. AEP transport via diffusion extracellular to periplasm, encoded by GNFGEFAM_00789 or GNFGEFAM_01322 or GNFGEFAM_01429 or GNFGEFAM_02023 or GNFGEFAM_02833.
- Agmatine [extracellular space] <=> Agmatine [periplasm]. Agmatine transport via diffusion (extracellular to periplasm), encoded by GNFGEFAM_00789 or GNFGEFAM_01322 or GNFGEFAM_01429 or GNFGEFAM_02023 or GNFGEFAM_02230 or GNFGEFAM_02833.
- 2-Oxoglutarate [extracellular space] <=> 2-Oxoglutarate [periplasm]. Alpha-ketoglutarate transport via diffusion (extracellular to periplasm), encoded by GNFGEFAM_00789 or GNFGEFAM_01322 or GNFGEFAM_01429 or GNFGEFAM_02023 or GNFGEFAM_02230 or GNFGEFAM_02833.
- D-Alanyl-D-alanine [extracellular space] <=> D-Alanyl-D-alanine [periplasm]. D-alanyl-D-alanine (DalaDala) transport via diffusion (extracellular to periplasm), encoded by GNFGEFAM_00789 or GNFGEFAM_01322 or GNFGEFAM_01429 or GNFGEFAM_02023 or GNFGEFAM_02230 or GNFGEFAM_02833.
- L-Alanine [extracellular space] <=> L-Alanine [periplasm]. L-alanine transport via diffusion (extracellular to periplasm), encoded by GNFGEFAM_00789 or GNFGEFAM_01322 or GNFGEFAM_01429 or GNFGEFAM_02023 or GNFGEFAM_02230 or GNFGEFAM_02833.
- Allantoin [extracellular space] <=> Allantoin [periplasm]. Allantoin transport via diffusion (extracellular to periplasm), encoded by GNFGEFAM_00789 or GNFGEFAM_01322 or GNFGEFAM_01429 or GNFGEFAM_02023 or GNFGEFAM_02230 or GNFGEFAM_02833.
- D-Allose [extracellular space] <=> D-Allose [periplasm]. Allose transport via diffusion (extracellular to periplasm), encoded by GNFGEFAM_00789 or GNFGEFAM_01322 or GNFGEFAM_01429 or GNFGEFAM_02023 or GNFGEFAM_02230 or GNFGEFAM_02833.
- AMP [extracellular space] <=> AMP [periplasm]. AMP transport via diffusion (extracellular to periplasm), encoded by GNFGEFAM_00789 or GNFGEFAM_01322 or GNFGEFAM_01429 or GNFGEFAM_02023 or GNFGEFAM_02230 or GNFGEFAM_02833.
- N-Acetyl-D-glucosamine(anhydrous)N-Acetylmuramic acid [extracellular space] <=> N-Acetyl-D-glucosamine(anhydrous)N-Acetylmuramic acid [periplasm]. GlcNAc-anhMurNAc transport via diffusion (extracellular to periplasm), encoded by GNFGEFAM_00789 or GNFGEFAM_01322 or GNFGEFAM_01429 or GNFGEFAM_02023 or GNFGEFAM_02230 or GNFGEFAM_02833.
- Arbutin [extracellular space] => Arbutin [periplasm]. Arbutin transport via diffusion (extracellular to periplasm), encoded by GNFGEFAM_01322 or GNFGEFAM_01429 or GNFGEFAM_02023 or GNFGEFAM_02833.
- L-Arabinose [extracellular space] <=> L-Arabinose [periplasm]. L-arabinose transport via diffusion (extracellular to periplasm), encoded by GNFGEFAM_00789 or GNFGEFAM_01322 or GNFGEFAM_01429 or GNFGEFAM_02023 or GNFGEFAM_02230 or GNFGEFAM_02833.
- L-Arginine [extracellular space] <=> L-Arginine [periplasm]. L-arginine transport via diffusion (extracellular to periplasm), encoded by GNFGEFAM_00789 or GNFGEFAM_01322 or GNFGEFAM_01429 or GNFGEFAM_02023 or GNFGEFAM_02230 or GNFGEFAM_02833.
- L-Ascorbate [extracellular space] <=> L-Ascorbate [periplasm]. L-ascorbate transport via diffusion (extracellular to periplasm), encoded by GNFGEFAM_00789 or GNFGEFAM_01322 or GNFGEFAM_01429 or GNFGEFAM_02023 or GNFGEFAM_02230 or GNFGEFAM_02833.
- L-Asparagine [extracellular space] <=> L-Asparagine [periplasm]. L-asparagine transport via diffusion (extracellular to periplasm), encoded by GNFGEFAM_00789 or GNFGEFAM_01322 or GNFGEFAM_01429 or GNFGEFAM_02023 or GNFGEFAM_02230 or GNFGEFAM_02833.
- Arsenite [extracellular space] <=> Arsenite [periplasm]. Arsenite transport via diffusion (extracellular to periplasm), encoded by GNFGEFAM_00789 or GNFGEFAM_01322 or GNFGEFAM_01429 or GNFGEFAM_02023 or GNFGEFAM_02230 or GNFGEFAM_02833.
- L-Aspartate [extracellular space] <=> L-Aspartate [periplasm]. L-aspartate transport via diffusion (extracellular to periplasm), encoded by GNFGEFAM_00789 or GNFGEFAM_01322 or GNFGEFAM_01429 or GNFGEFAM_02023 or GNFGEFAM_02230 or GNFGEFAM_02833.
- Beta-Alanine [extracellular space] <=> Beta-Alanine [periplasm]. Beta-alanine transport via diffusion (extracellular to periplasm), encoded by GNFGEFAM_00789 or GNFGEFAM_01322 or GNFGEFAM_01429 or GNFGEFAM_02023 or GNFGEFAM_02230 or GNFGEFAM_02833.
- Biotin [extracellular space] <=> Biotin [periplasm]. Biotin transport via diffusion (extracellular to periplasm), encoded by GNFGEFAM_01322 or GNFGEFAM_01429 or GNFGEFAM_02023 or GNFGEFAM_02833.
- Butanesulfonate [extracellular space] <=> Butanesulfonate [periplasm]. Butanesulfonate transport via diffusion (extracellular to periplasm), encoded by GNFGEFAM_00789 or GNFGEFAM_01322 or GNFGEFAM_01429 or GNFGEFAM_02023 or GNFGEFAM_02230 or GNFGEFAM_02833 or GNFGEFAM_02974 or GNFGEFAM_03767.
- Butyrate (n-C4:0) [extracellular space] <=> Butyrate (n-C4:0) [periplasm]. Butyrate transport via diffusion (extracellular to periplasm), encoded by GNFGEFAM_00789 or GNFGEFAM_01322 or GNFGEFAM_01429 or GNFGEFAM_02023 or GNFGEFAM_02230 or GNFGEFAM_02833 or GNFGEFAM_02974 or GNFGEFAM_03767.
- Calcium [extracellular space] <=> Calcium [periplasm]. Calcium (Ca+2) transport via diffusion (extracellular to periplasm) (EC 3.6.3.8), encoded by GNFGEFAM_00789 or GNFGEFAM_01322 or GNFGEFAM_01429 or GNFGEFAM_02023 or GNFGEFAM_02230 or GNFGEFAM_02833 or GNFGEFAM_02974 or GNFGEFAM_03767.
- Cadmium [extracellular space] <=> Cadmium [periplasm]. Cadmium (Cd+2) transport via diffusion (extracellular to periplasm), encoded by GNFGEFAM_00789 or GNFGEFAM_01322 or GNFGEFAM_01429 or GNFGEFAM_02023 or GNFGEFAM_02230 or GNFGEFAM_02833 or GNFGEFAM_02974 or GNFGEFAM_03767.
- Cys Gly [extracellular space] <=> Cys Gly [periplasm]. L-Cysteinylglycine transport via diffusion (extracellular to periplasm), encoded by GNFGEFAM_00789 or GNFGEFAM_01322 or GNFGEFAM_01429 or GNFGEFAM_02023 or GNFGEFAM_02230 or GNFGEFAM_02833.
- Choline [extracellular space] <=> Choline [periplasm]. Choline transport via diffusion (extracellular to periplasm), encoded by GNFGEFAM_00789 or GNFGEFAM_01322 or GNFGEFAM_01429 or GNFGEFAM_02023 or GNFGEFAM_02230 or GNFGEFAM_02833.
- N,N'-diacetylchitobiose [extracellular space] <=> N,N'-diacetylchitobiose [periplasm]. Chitobiose transport via diffusion (extracellular to periplasm), encoded by GNFGEFAM_01322 or GNFGEFAM_01429 or GNFGEFAM_02023 or GNFGEFAM_02833 or GNFGEFAM_04020.
- Citrate [extracellular space] <=> Citrate [periplasm]. Citrate transport via diffusion (extracellular to periplasm), encoded by GNFGEFAM_00789 or GNFGEFAM_01322 or GNFGEFAM_01429 or GNFGEFAM_02023 or GNFGEFAM_02230 or GNFGEFAM_02833.
- Cellobiose [extracellular space] <=> Cellobiose [periplasm]. Cellobiose transport transport via diffusion extracellular to periplasm, encoded by GNFGEFAM_01322 or GNFGEFAM_01429 or GNFGEFAM_02023 or GNFGEFAM_02833.
- Chloride [extracellular space] <=> Chloride [periplasm]. Chloride (Cl-1) transport via diffusion (extracellular to periplasm), encoded by GNFGEFAM_00789 or GNFGEFAM_01322 or GNFGEFAM_01429 or GNFGEFAM_02023 or GNFGEFAM_02230 or GNFGEFAM_02833 or GNFGEFAM_02974 or GNFGEFAM_03767.
- CMP [extracellular space] <=> CMP [periplasm]. CMP transport via diffusion (extracellular to periplasm), encoded by GNFGEFAM_00789 or GNFGEFAM_01322 or GNFGEFAM_01429 or GNFGEFAM_02023 or GNFGEFAM_02230 or GNFGEFAM_02833.
- Chloramphenicol [extracellular space] <=> Chloramphenicol [periplasm]. Chloramphenicol transport via diffusion (extracellular to periplasm), encoded by GNFGEFAM_01322 or GNFGEFAM_01429 or GNFGEFAM_02023 or GNFGEFAM_02833.
- CO2 [extracellular space] <=> CO2 [periplasm]. CO2 transport via diffusion (extracellular to periplasm), encoded by GNFGEFAM_00789 or GNFGEFAM_01322 or GNFGEFAM_01429 or GNFGEFAM_02023 or GNFGEFAM_02230 or GNFGEFAM_02833 or GNFGEFAM_02974 or GNFGEFAM_03767 (can also be spontaneous).
- Co2+ [extracellular space] <=> Co2+ [periplasm]. Cobalt (Co+2) transport via diffusion (extracellular to periplasm), encoded by GNFGEFAM_00789 or GNFGEFAM_01322 or GNFGEFAM_01429 or GNFGEFAM_02023 or GNFGEFAM_02230 or GNFGEFAM_02833 or GNFGEFAM_02974 or GNFGEFAM_03767.
- L-Carnitine [extracellular space] <=> L-Carnitine [periplasm]. L-carnitine transport via diffusion (extracellular to periplasm), encoded by GNFGEFAM_00789 or GNFGEFAM_01322 or GNFGEFAM_01429 or GNFGEFAM_02023 or GNFGEFAM_02230 or GNFGEFAM_02833.
- Cytosine [extracellular space] <=> Cytosine [periplasm]. Cytosine transport via diffusion (extracellular to periplasm), encoded by GNFGEFAM_00789 or GNFGEFAM_01322 or GNFGEFAM_01429 or GNFGEFAM_02023 or GNFGEFAM_02230 or GNFGEFAM_02833.
- Copper [extracellular space] <=> Copper [periplasm]. Copper (Cu+2) transport via diffusion (extracellular to periplasm), encoded by GNFGEFAM_00789 or GNFGEFAM_01322 or GNFGEFAM_01429 or GNFGEFAM_02023 or GNFGEFAM_02230 or GNFGEFAM_02833 or GNFGEFAM_02974 or GNFGEFAM_03767.
- Cu+ [extracellular space] <=> Cu+ [periplasm]. Copper (Cu+1) transport via diffusion (extracellular to periplasm), encoded by GNFGEFAM_00789 or GNFGEFAM_01322 or GNFGEFAM_01429 or GNFGEFAM_02023 or GNFGEFAM_02230 or GNFGEFAM_02833 or GNFGEFAM_02974 or GNFGEFAM_03767.
- Hydrogen cyanide [extracellular space] <=> Hydrogen cyanide [periplasm]. Cyanide transport via diffusion (extracellular to periplasm), encoded by GNFGEFAM_00789 or GNFGEFAM_01322 or GNFGEFAM_01429 or GNFGEFAM_02023 or GNFGEFAM_02230 or GNFGEFAM_02833.
- D-Cysteine [extracellular space] <=> D-Cysteine [periplasm]. D-cysteine transport via diffusion (extracellular to periplasm), encoded by GNFGEFAM_00789 or GNFGEFAM_01322 or GNFGEFAM_01429 or GNFGEFAM_02023 or GNFGEFAM_02230 or GNFGEFAM_02833.
- L-Cysteine [extracellular space] <=> L-Cysteine [periplasm]. L-cysteine transport via diffusion (extracellular to periplasm), encoded by GNFGEFAM_00789 or GNFGEFAM_01322 or GNFGEFAM_01429 or GNFGEFAM_02023 or GNFGEFAM_02230 or GNFGEFAM_02833.
- Cytidine [extracellular space] <=> Cytidine [periplasm]. Cytidine transport via diffusion (extracellular to periplasm), encoded by GNFGEFAM_00789 or GNFGEFAM_01322 or GNFGEFAM_01429 or GNFGEFAM_02023 or GNFGEFAM_02230 or GNFGEFAM_02833.
- D-Alanine [extracellular space] <=> D-Alanine [periplasm]. D-Alanine transport via diffusion (extracellular to periplasm), encoded by GNFGEFAM_00789 or GNFGEFAM_01322 or GNFGEFAM_01429 or GNFGEFAM_02023 or GNFGEFAM_02230 or GNFGEFAM_02833.
- DAMP [extracellular space] <=> DAMP [periplasm]. DAMP transport via diffusion (extracellular to periplasm), encoded by GNFGEFAM_00789 or GNFGEFAM_01322 or GNFGEFAM_01429 or GNFGEFAM_02023 or GNFGEFAM_02230 or GNFGEFAM_02833.
- 1,5-Diaminopentane [extracellular space] <=> 1,5-Diaminopentane [periplasm]. 1,5-Diaminopentane transport via diffusion (extracellular to periplasm), encoded by GNFGEFAM_00789 or GNFGEFAM_01322 or GNFGEFAM_01429 or GNFGEFAM_02023 or GNFGEFAM_02230 or GNFGEFAM_02833.
- D Arabinose [extracellular space] <=> D Arabinose [periplasm]. D-arabinose transport via diffusion (extracellular to periplasm), encoded by GNFGEFAM_01322 or GNFGEFAM_01429 or GNFGEFAM_02023 or GNFGEFAM_02833.
- Decanoate (n-C10:0) [extracellular space] <=> Decanoate (n-C10:0) [periplasm]. Decanoate transport via diffusion (extracellular to periplasm), encoded by GNFGEFAM_00789 or GNFGEFAM_01322 or GNFGEFAM_01429 or GNFGEFAM_02023 or GNFGEFAM_02230 or GNFGEFAM_02833.
- DCMP [extracellular space] <=> DCMP [periplasm]. DCMP transport via diffusion (extracellular to periplasm), encoded by GNFGEFAM_00789 or GNFGEFAM_01322 or GNFGEFAM_01429 or GNFGEFAM_02023 or GNFGEFAM_02230 or GNFGEFAM_02833.
- 2-Dehydro-3-deoxy-D-gluconate [extracellular space] <=> 2-Dehydro-3-deoxy-D-gluconate [periplasm]. 2-dehydro-3-deoxy-D-gluconate transport via diffusion (extracellular to periplasm), encoded by GNFGEFAM_00789 or GNFGEFAM_01322 or GNFGEFAM_01429 or GNFGEFAM_02023 or GNFGEFAM_02230 or GNFGEFAM_02833.
- DGMP [extracellular space] <=> DGMP [periplasm]. DGMP transport via diffusion (extracellular to periplasm), encoded by GNFGEFAM_00789 or GNFGEFAM_01322 or GNFGEFAM_01429 or GNFGEFAM_02023 or GNFGEFAM_02230 or GNFGEFAM_02833.
- Deoxyguanosine [extracellular space] <=> Deoxyguanosine [periplasm]. Deoxyguanosine transport via diffusion (extracellular to periplasm), encoded by GNFGEFAM_00789 or GNFGEFAM_01322 or GNFGEFAM_01429 or GNFGEFAM_02023 or GNFGEFAM_02230 or GNFGEFAM_02833.
- Dihydroxyacetone [extracellular space] <=> Dihydroxyacetone [periplasm]. Dihydroxyacetone transport via diffusion (extracellular to periplasm), encoded by GNFGEFAM_00789 or GNFGEFAM_01322 or GNFGEFAM_01429 or GNFGEFAM_02023 or GNFGEFAM_02230 or GNFGEFAM_02833.
- DIMP C10H12N4O7P [extracellular space] <=> DIMP C10H12N4O7P [periplasm]. DIMP transport via diffusion (extracellular to periplasm), encoded by GNFGEFAM_00789 or GNFGEFAM_01322 or GNFGEFAM_01429 or GNFGEFAM_02023 or GNFGEFAM_02230 or GNFGEFAM_02833.
- Deoxyinosine [extracellular space] <=> Deoxyinosine [periplasm]. Deoxyinosine transport via diffusion (extracellular to periplasm), encoded by GNFGEFAM_00789 or GNFGEFAM_01322 or GNFGEFAM_01429 or GNFGEFAM_02023 or GNFGEFAM_02230 or GNFGEFAM_02833.
- Dimethyl sulfoxide [extracellular space] <=> Dimethyl sulfoxide [periplasm]. Dimethyl sulfoxide transport via diffusion (extracellular to periplasm), encoded by GNFGEFAM_00789 or GNFGEFAM_01322 or GNFGEFAM_01429 or GNFGEFAM_02023 or GNFGEFAM_02230 or GNFGEFAM_02833.
- Dimethyl sulfide [extracellular space] <=> Dimethyl sulfide [periplasm]. Dimethyl sulfide transport via diffusion (extracellular to periplasm), encoded by GNFGEFAM_00789 or GNFGEFAM_01322 or GNFGEFAM_01429 or GNFGEFAM_02023 or GNFGEFAM_02230 or GNFGEFAM_02833.
- Dopamine [extracellular space] <=> Dopamine [periplasm]. Dopamine transport via diffusion (extracellular to periplasm), encoded by GNFGEFAM_00789 or GNFGEFAM_01322 or GNFGEFAM_01429 or GNFGEFAM_02023 or GNFGEFAM_02230 or GNFGEFAM_02833.
- Doxorubicin [extracellular space] <=> Doxorubicin [periplasm]. Doxorubicin transport via diffusion (extracellular to periplasm), encoded by GNFGEFAM_01322 or GNFGEFAM_01429 or GNFGEFAM_02023 or GNFGEFAM_02833.
- Deoxyribose [extracellular space] <=> Deoxyribose [periplasm]. Deoxyribose transport via diffusion extracellular to periplasm, encoded by GNFGEFAM_00789 or GNFGEFAM_01322 or GNFGEFAM_01429 or GNFGEFAM_02023 or GNFGEFAM_02833.
- D-Serine [extracellular space] <=> D-Serine [periplasm]. D-serine transport via diffusion (extracellular to periplasm), encoded by GNFGEFAM_00789 or GNFGEFAM_01322 or GNFGEFAM_01429 or GNFGEFAM_02023 or GNFGEFAM_02230 or GNFGEFAM_02833.
- DTMP [extracellular space] <=> DTMP [periplasm]. DTMP transport via diffusion (extracellular to periplasm), encoded by GNFGEFAM_00789 or GNFGEFAM_01322 or GNFGEFAM_01429 or GNFGEFAM_02023 or GNFGEFAM_02230 or GNFGEFAM_02833.
- DUMP [extracellular space] <=> DUMP [periplasm]. DUMP transport via diffusion (extracellular to periplasm), encoded by GNFGEFAM_00789 or GNFGEFAM_01322 or GNFGEFAM_01429 or GNFGEFAM_02023 or GNFGEFAM_02230 or GNFGEFAM_02833.
- D-Xylonate [extracellular space] <=> D-Xylonate [periplasm]. D-xylonate transport via diffusion (extracellular), encoded by GNFGEFAM_01322 or GNFGEFAM_02833.
- D-Lactate [extracellular space] <=> D-Lactate [periplasm]. D-lactate transport via diffusion (extracellular to periplasm), encoded by GNFGEFAM_00789 or GNFGEFAM_01322 or GNFGEFAM_01429 or GNFGEFAM_02023 or GNFGEFAM_02230 or GNFGEFAM_02833.
- Ethanolamine [extracellular space] <=> Ethanolamine [periplasm]. Ethanolamine transport via diffusion (extracellular), encoded by GNFGEFAM_00789 or GNFGEFAM_01322 or GNFGEFAM_01429 or GNFGEFAM_02023 or GNFGEFAM_02230 or GNFGEFAM_02833.
- Ethanesulfonate [extracellular space] <=> Ethanesulfonate [periplasm]. Ethanesulfonate transport via diffusion (extracellular to periplasm), encoded by GNFGEFAM_00789 or GNFGEFAM_01322 or GNFGEFAM_01429 or GNFGEFAM_02023 or GNFGEFAM_02230 or GNFGEFAM_02833 or GNFGEFAM_02974 or GNFGEFAM_03767.
- Ethanol [extracellular space] <=> Ethanol [periplasm]. Ethanol transport via diffusion (extracellular to periplasm), encoded by GNFGEFAM_00789 or GNFGEFAM_01322 or GNFGEFAM_01429 or GNFGEFAM_02023 or GNFGEFAM_02230 or GNFGEFAM_02833 or GNFGEFAM_02974 or GNFGEFAM_03767.
- D-Fructose 6-phosphate [extracellular space] <=> D-Fructose 6-phosphate [periplasm]. Fructose 6-phosphate transport via diffusion (extracellular to periplasm), encoded by GNFGEFAM_00789 or GNFGEFAM_01322 or GNFGEFAM_01429 or GNFGEFAM_02023 or GNFGEFAM_02230 or GNFGEFAM_02833.
- Formaldehyde [extracellular space] <=> Formaldehyde [periplasm]. Formaldehyde transport via diffusion (extracellular to periplasm), encoded by GNFGEFAM_00789 or GNFGEFAM_01322 or GNFGEFAM_01429 or GNFGEFAM_02023 or GNFGEFAM_02230 or GNFGEFAM_02833.
- Fe2+ [extracellular space] <=> Fe2+ [periplasm]. Iron (II) transport via diffusion (extracellular to periplasm), encoded by GNFGEFAM_00789 or GNFGEFAM_01322 or GNFGEFAM_01429 or GNFGEFAM_02023 or GNFGEFAM_02230 or GNFGEFAM_02833 or GNFGEFAM_02974 or GNFGEFAM_03461 or GNFGEFAM_03767.
- Iron (Fe3+) [extracellular space] <=> Iron (Fe3+) [periplasm]. Iron (III) transport via diffusion (extracellular to periplasm), encoded by GNFGEFAM_00789 or GNFGEFAM_01322 or GNFGEFAM_01429 or GNFGEFAM_02023 or GNFGEFAM_02230 or GNFGEFAM_02833 or GNFGEFAM_02974 or GNFGEFAM_03767.
- Formamide [extracellular space] <=> Formamide [periplasm]. Formamide transport via diffusion extracellular to periplasm, encoded by GNFGEFAM_00789 or GNFGEFAM_01322 or GNFGEFAM_01429 or GNFGEFAM_02023 or GNFGEFAM_02833.
- Formate [extracellular space] <=> Formate [periplasm]. Formate transport via diffusion (extracellular to periplasm), encoded by GNFGEFAM_00789 or GNFGEFAM_01322 or GNFGEFAM_01429 or GNFGEFAM_02023 or GNFGEFAM_02230 or GNFGEFAM_02833 or GNFGEFAM_02974 or GNFGEFAM_03767.
- Fructoselysine [extracellular space] <=> Fructoselysine [periplasm]. Fructoselysine transporter via diffusion (extracellular), encoded by GNFGEFAM_00789 or GNFGEFAM_01322 or GNFGEFAM_01429 or GNFGEFAM_02023 or GNFGEFAM_02230 or GNFGEFAM_02833.
- D-Fructuronate [extracellular space] <=> D-Fructuronate [periplasm]. D-fructuronate transport via diffusion (extracellular), encoded by GNFGEFAM_00789 or GNFGEFAM_01322 or GNFGEFAM_01429 or GNFGEFAM_02023 or GNFGEFAM_02230 or GNFGEFAM_02833.
- D-Fructose [extracellular space] <=> D-Fructose [periplasm]. D-fructose transport via diffusion (extracellular to periplasm), encoded by GNFGEFAM_00789 or GNFGEFAM_01322 or GNFGEFAM_01429 or GNFGEFAM_02023 or GNFGEFAM_02230 or GNFGEFAM_02833.
- L-Fucose [extracellular space] <=> L-Fucose [periplasm]. L-fucose transport via diffusion (extracellular to periplasm), encoded by GNFGEFAM_00789 or GNFGEFAM_01322 or GNFGEFAM_01429 or GNFGEFAM_02023 or GNFGEFAM_02230 or GNFGEFAM_02833.
- Fumarate [extracellular space] <=> Fumarate [periplasm]. Fumarate transport via diffusion (extracellular to periplasm), encoded by GNFGEFAM_00789 or GNFGEFAM_01322 or GNFGEFAM_01429 or GNFGEFAM_02023 or GNFGEFAM_02230 or GNFGEFAM_02833.
- Fusidic acid [extracellular space] <=> Fusidic acid [periplasm]. Fusidic acid transport via diffusion (extracellular to periplasm), encoded by GNFGEFAM_01322 or GNFGEFAM_01429 or GNFGEFAM_02023 or GNFGEFAM_02833.
- D-Glucose 1-phosphate [extracellular space] <=> D-Glucose 1-phosphate [periplasm]. D-glucose 1-phosphate transport via diffusion, encoded by GNFGEFAM_00789 or GNFGEFAM_01322 or GNFGEFAM_01429 or GNFGEFAM_02023 or GNFGEFAM_02230 or GNFGEFAM_02833.
- Sn-Glycero-3-phosphocholine [extracellular space] <=> Sn-Glycero-3-phosphocholine [periplasm]. Glycero-3-phosphocholine transport via diffusion (extracellular to periplasm), encoded by GNFGEFAM_00789 or GNFGEFAM_01322 or GNFGEFAM_01429 or GNFGEFAM_02023 or GNFGEFAM_02230 or GNFGEFAM_02833.
- Sn-Glycero-3-phosphoethanolamine [extracellular space] <=> Sn-Glycero-3-phosphoethanolamine [periplasm]. Glycero-3-phosphoethanolamine transport via diffusion (extracellular to periplasm), encoded by GNFGEFAM_00789 or GNFGEFAM_01322 or GNFGEFAM_01429 or GNFGEFAM_02023 or GNFGEFAM_02230 or GNFGEFAM_02833.
- Glycerophosphoglycerol [extracellular space] <=> Glycerophosphoglycerol [periplasm]. Glycerophoglycerol transport via diffusion (extracellular to periplasm), encoded by GNFGEFAM_00789 or GNFGEFAM_01322 or GNFGEFAM_01429 or GNFGEFAM_02023 or GNFGEFAM_02230 or GNFGEFAM_02833.
- Sn-Glycero-3-phospho-1-inositol [extracellular space] <=> Sn-Glycero-3-phospho-1-inositol [periplasm]. Glycero-3-phospho-1-inositol transport via diffusion (extracellular to periplasm), encoded by GNFGEFAM_00789 or GNFGEFAM_01322 or GNFGEFAM_01429 or GNFGEFAM_02023 or GNFGEFAM_02230 or GNFGEFAM_02833.
- Glycerophosphoserine [extracellular space] <=> Glycerophosphoserine [periplasm]. Glycerophosphserine transport via diffusion (extracellular to periplasm), encoded by GNFGEFAM_00789 or GNFGEFAM_01322 or GNFGEFAM_01429 or GNFGEFAM_02023 or GNFGEFAM_02230 or GNFGEFAM_02833.
- D-Glucose 6-phosphate [extracellular space] <=> D-Glucose 6-phosphate [periplasm]. Glucose 6-phosphate transport via diffusion (extracellular to periplasm), encoded by GNFGEFAM_00789 or GNFGEFAM_01322 or GNFGEFAM_01429 or GNFGEFAM_02023 or GNFGEFAM_02230 or GNFGEFAM_02833.
- Alpha-D-Galactose 1-phosphate [extracellular space] <=> Alpha-D-Galactose 1-phosphate [periplasm]. D-galactose 1-phosphate transport via diffusion (extracellular to periplasm), encoded by GNFGEFAM_00789 or GNFGEFAM_01322 or GNFGEFAM_01429 or GNFGEFAM_02023 or GNFGEFAM_02230 or GNFGEFAM_02833.
- D Galactosamine C6H13NO5 [extracellular space] <=> D Galactosamine C6H13NO5 [periplasm]. D Galactosamine transport transport via diffusion extracellular to periplasm, encoded by GNFGEFAM_01322 or GNFGEFAM_01429 or GNFGEFAM_02023 or GNFGEFAM_02833.
- Beta D-Galactose [extracellular space] <=> Beta D-Galactose [periplasm]. Beta D-galactose transport via diffusion (extracellular to periplasm), encoded by GNFGEFAM_00789 or GNFGEFAM_01322 or GNFGEFAM_01429 or GNFGEFAM_02023 or GNFGEFAM_02230 or GNFGEFAM_02833.
- L-Galactonate [extracellular space] <=> L-Galactonate [periplasm]. L-galactonate transport via diffusion (extracellular to periplasm), encoded by GNFGEFAM_00789 or GNFGEFAM_01322 or GNFGEFAM_01429 or GNFGEFAM_02023 or GNFGEFAM_02230 or GNFGEFAM_02833.
- D-Galactonate [extracellular space] <=> D-Galactonate [periplasm]. D-galactonate transport via diffusion (extracellular to periplasm), encoded by GNFGEFAM_00789 or GNFGEFAM_01322 or GNFGEFAM_01429 or GNFGEFAM_02023 or GNFGEFAM_02230 or GNFGEFAM_02833.
- D-Galactarate [extracellular space] <=> D-Galactarate [periplasm]. D-galactarte transport via diffusion (extracellular to periplasm), encoded by GNFGEFAM_00789 or GNFGEFAM_01322 or GNFGEFAM_01429 or GNFGEFAM_02023 or GNFGEFAM_02230 or GNFGEFAM_02833.
- Galactitol [extracellular space] <=> Galactitol [periplasm]. Galactitol transport via diffusion (extracellular to periplasm), encoded by GNFGEFAM_00789 or GNFGEFAM_01322 or GNFGEFAM_01429 or GNFGEFAM_02023 or GNFGEFAM_02230 or GNFGEFAM_02833.
- D-Galacturonate [extracellular space] <=> D-Galacturonate [periplasm]. D-galacturonate transport via diffusion (extracellular to periplasm), encoded by GNFGEFAM_00789 or GNFGEFAM_01322 or GNFGEFAM_01429 or GNFGEFAM_02023 or GNFGEFAM_02230 or GNFGEFAM_02833 or GNFGEFAM_02974 or GNFGEFAM_03767.
- D-Galactose [extracellular space] <=> D-Galactose [periplasm]. D-galactose transport via diffusion (extracellular to periplasm), encoded by GNFGEFAM_00789 or GNFGEFAM_01322 or GNFGEFAM_01429 or GNFGEFAM_02023 or GNFGEFAM_02230 or GNFGEFAM_02833.
- D-Glucosamine 6-phosphate [extracellular space] <=> D-Glucosamine 6-phosphate [periplasm]. D-glucosamine 6-phosphate transport via diffusion (extracellular to periplasm), encoded by GNFGEFAM_00789 or GNFGEFAM_01322 or GNFGEFAM_01429 or GNFGEFAM_02023 or GNFGEFAM_02230 or GNFGEFAM_02833.
- D-Glucosamine [extracellular space] <=> D-Glucosamine [periplasm]. D-glucosamine transport via diffusion (extracellular to periplasm), encoded by GNFGEFAM_00789 or GNFGEFAM_01322 or GNFGEFAM_01429 or GNFGEFAM_02023 or GNFGEFAM_02230 or GNFGEFAM_02833.
- Gamma-butyrobetaine [extracellular space] <=> Gamma-butyrobetaine [periplasm]. Gamma-butyrobetaine transport via diffusion (extracellular to periplasm), encoded by GNFGEFAM_00789 or GNFGEFAM_01322 or GNFGEFAM_01429 or GNFGEFAM_02023 or GNFGEFAM_02230 or GNFGEFAM_02833.
- GDP [extracellular space] <=> GDP [periplasm]. GDP transport via diffusion (extracellular to periplasm), encoded by GNFGEFAM_00789 or GNFGEFAM_01322 or GNFGEFAM_01429 or GNFGEFAM_02023 or GNFGEFAM_02230 or GNFGEFAM_02833.
- D-Gluconate [extracellular space] <=> D-Gluconate [periplasm]. D-gluconate transport via diffusion (extracellular to periplasm), encoded by GNFGEFAM_00789 or GNFGEFAM_01322 or GNFGEFAM_01429 or GNFGEFAM_02023 or GNFGEFAM_02230 or GNFGEFAM_02833.
- D-Glucarate [extracellular space] <=> D-Glucarate [periplasm]. D-glucarate transport via diffusion (extracellular to periplasm), encoded by GNFGEFAM_00789 or GNFGEFAM_01322 or GNFGEFAM_01429 or GNFGEFAM_02023 or GNFGEFAM_02230 or GNFGEFAM_02833.
- D-Glucuronate 1-phosphate [extracellular space] <=> D-Glucuronate 1-phosphate [periplasm]. D-glucuronate 1-phosphate transport via diffusion (extracellular to periplasm), encoded by GNFGEFAM_00789 or GNFGEFAM_01322 or GNFGEFAM_01429 or GNFGEFAM_02023 or GNFGEFAM_02230 or GNFGEFAM_02833.
- D-Glucuronate [extracellular space] <=> D-Glucuronate [periplasm]. D-glucuronat transport via diffusion (extracellular to periplasm), encoded by GNFGEFAM_00789 or GNFGEFAM_01322 or GNFGEFAM_01429 or GNFGEFAM_02023 or GNFGEFAM_02230 or GNFGEFAM_02833 or GNFGEFAM_02974 or GNFGEFAM_03767.
- D-Glucose [extracellular space] <=> D-Glucose [periplasm]. Glucose transport via diffusion (extracellular to periplasm), encoded by GNFGEFAM_01322 or GNFGEFAM_01429 or GNFGEFAM_02023 or GNFGEFAM_02833.
- L-Glutamine [extracellular space] <=> L-Glutamine [periplasm]. L-glutamine transport via diffusion (extracellular to periplasm), encoded by GNFGEFAM_00789 or GNFGEFAM_01322 or GNFGEFAM_01429 or GNFGEFAM_02023 or GNFGEFAM_02230 or GNFGEFAM_02833.
- L-Glutamate [extracellular space] <=> L-Glutamate [periplasm]. L-glutamate transport via diffusion (extracellular to periplasm), encoded by GNFGEFAM_00789 or GNFGEFAM_01322 or GNFGEFAM_01429 or GNFGEFAM_02023 or GNFGEFAM_02230 or GNFGEFAM_02833.
- D-Glyceraldehyde [extracellular space] <=> D-Glyceraldehyde [periplasm]. Glyceraldehyde transport via diffusion (extracellular to periplasm), encoded by GNFGEFAM_00789 or GNFGEFAM_01322 or GNFGEFAM_01429 or GNFGEFAM_02023 or GNFGEFAM_02230 or GNFGEFAM_02833.

Subsystem: Transport, Outer Membrane Porin